Pathway: Arginine biosynthesis - Sulfitobacter sp. S190
KEGG pathway susq00220
Organism: Sulfitobacter sp. S190 (Prokaryotes > Bacteria > Alphaproteobacteria > Sulfitobacter)
Projected from a reference pathway through KEGG orthologs, so not all of it need apply to this organism.
Only part of this genome's gene assignments is listed here.
Class: Metabolism > Amino acid metabolism

[Ornithine biosynthesis, glutamate => ornithine (module M00028, complete in this genome)]
1) L-Glutamate => N-Acetyl-L-glutamate. Acetyl-CoA + L-Glutamate <=> CoA + N-Acetyl-L-glutamate (R00259, EC 2.3.1.1). Catalysed by glutamate N-acetyltransferase / amino-acid N-acetyltransferase: argJ (K3756_00465).
2) N-Acetyl-L-glutamate => N-Acetyl-L-glutamate 5-phosphate. ATP + N-Acetyl-L-glutamate <=> ADP + N-Acetyl-L-glutamate 5-phosphate (R02649, EC 2.7.2.8). Catalysed by acetylglutamate kinase: argB (K3756_03110).
3) N-Acetyl-L-glutamate 5-phosphate => N-Acetyl-L-glutamate 5-semialdehyde. N-Acetyl-L-glutamate 5-semialdehyde + Orthophosphate + NADP+ <=> N-Acetyl-L-glutamate 5-phosphate + NADPH + H+ (R03443, EC 1.2.1.38). Catalysed by N-acetyl-gamma-glutamyl-phosphate reductase: argC (K3756_07250).
4) N-Acetyl-L-glutamate 5-semialdehyde => N-Acetylornithine. N-Acetylornithine + 2-Oxoglutarate <=> N-Acetyl-L-glutamate 5-semialdehyde + L-Glutamate (R02283, EC 2.6.1.11). Catalysed by acetylornithine/N-succinyldiaminopimelate aminotransferase: K3756_13185.
5) N-Acetylornithine => L-Ornithine. N-Acetylornithine + H2O <=> Acetate + L-Ornithine (R00669, EC 3.5.1.16). Catalysed by acetylornithine deacetylase: argE (K3756_06760), argE (K3756_15150). Alternatively: N-Acetylornithine + L-Glutamate <=> L-Ornithine + N-Acetyl-L-glutamate (R02282, EC 2.3.1.35). Catalysed by glutamate N-acetyltransferase / amino-acid N-acetyltransferase: argJ.

[Arginine biosynthesis, ornithine => arginine (module M00844, complete in this genome)]
1) Carbamoyl phosphate + L-Ornithine => L-Citrulline. Carbamoyl phosphate + L-Ornithine <=> Orthophosphate + L-Citrulline (R01398, EC 2.1.3.3). Catalysed by ornithine carbamoyltransferase: argF (K3756_13180).
2) L-Citrulline + L-Aspartate => N-(L-Arginino)succinate. ATP + L-Citrulline + L-Aspartate <=> AMP + Diphosphate + N-(L-Arginino)succinate (R01954, EC 6.3.4.5). Catalysed by argininosuccinate synthase: K3756_00315.
3) N-(L-Arginino)succinate => L-Arginine + Fumarate. N-(L-Arginino)succinate <=> Fumarate + L-Arginine (R01086, EC 4.3.2.1). Catalysed by argininosuccinate lyase: argH (K3756_13610).

[Ornithine-ammonia cycle (module M00978, partly present)]
1) Ammonia => L-Glutamine. ATP + L-Glutamate + Ammonia <=> ADP + Orthophosphate + L-Glutamine (R00253, EC 6.3.1.2). Catalysed by glutamine synthetase: K3756_10480, glnA (K3756_11335), K3756_12135, K3756_12145, K3756_15895.
2) L-Glutamine => Carbamoyl phosphate. 2 ATP + L-Glutamine + HCO3- + H2O <=> 2 ADP + Orthophosphate + L-Glutamate + Carbamoyl phosphate (R00575, EC 6.3.5.5). Catalysed by carbamoyl-phosphate synthase large subunit: carB (K3756_04055); carbamoyl-phosphate synthase small subunit: carA (K3756_11770).
3) Carbamoyl phosphate => L-Citrulline. Reaction R01398 (argF), as in step 1 of module M00844.
4) L-Citrulline => N-(L-Arginino)succinate. Reaction R01954 (K3756_00315), as in step 2 of module M00844.
5) N-(L-Arginino)succinate => L-Arginine. Reaction R01086 (argH), as in step 3 of module M00844.
6) L-Arginine => CO2 + Ammonia. Reaction R13308.

[Further reactions]
* N-Acetyl-L-citrulline => L-Citrulline. N-Acetyl-L-citrulline + H2O <=> Acetate + L-Citrulline (R09107, EC 3.5.1.16). Catalysed by acetylornithine deacetylase: argE.
* L-Arginine => L-Ornithine + Urea. L-Arginine + H2O <=> L-Ornithine + Urea (R00551, EC 3.5.3.1). Catalysed by arginase: rocF (K3756_09275).
* L-Glutamate <=> Ammonia. L-Glutamate + NAD+ + H2O <=> 2-Oxoglutarate + Ammonia + NADH + H+ (R00243, EC 1.4.1.3). Catalysed by glutamate dehydrogenase (NAD(P)+): K3756_06020.
* L-Glutamate <=> Ammonia. L-Glutamate + NADP+ + H2O <=> 2-Oxoglutarate + Ammonia + NADPH + H+ (R00248, EC 1.4.1.3, 1.4.1.4). Catalysed by glutamate dehydrogenase (NAD(P)+): K3756_06020; glutamate dehydrogenase (NADP+): gdhA (K3756_18560).
* L-Glutamine => Ammonia. L-Glutamine + H2O <=> L-Glutamate + Ammonia (R00256, EC 3.5.1.2, 6.3.5.5). Catalysed by carbamoyl-phosphate synthase large subunit: carB; carbamoyl-phosphate synthase small subunit: carA; phosphoribosylformylglycinamidine synthase subunit PurQ / glutaminase: purQ (K3756_07945).
* Urea-1-carboxylate => CO2. Urea-1-carboxylate + H2O <=> 2 CO2 + 2 Ammonia (R00005, EC 3.5.1.54). Catalysed by allophanate hydrolase: K3756_00975.
* Urea => Ammonia + HCO3-. Urea + 2 H2O <=> HCO3- + 2 Ammonia (R13420, EC 3.5.1.5). Catalysed by urease subunit alpha: ureC (K3756_11650); urease subunit beta: K3756_11660; urease subunit gamma: K3756_11665.
* 2-Oxoglutarate => L-Glutamate. L-Aspartate + 2-Oxoglutarate <=> Oxaloacetate + L-Glutamate (R00355, EC 2.6.1.1). Catalysed by aspartate aminotransferase: K3756_12340; aspartate aminotransferase: K3756_01590.

[Modules complete in this genome]
* Ornithine biosynthesis, glutamate => ornithine (M00028)
* Arginine biosynthesis, ornithine => arginine (M00844)
